AGORA2 Escherichia coli 93 001: Lysine metabolism
Organism: Escherichia coli 93 001
21 reactions and 22 genes.

reaction | equation | compartment | EC | gene rule | PMID
Lysine biosynthesis AAA pathway 2/AcetylCoA to Lysine | N2-Acetyl-L-aminoadipyl-delta-phosphate + NADPH -> N2-Acetyl-L-aminoadipate semialdehyde + NADP+ + phosphate | cytosol | - | WP_000799956.1 or EC93001_RS23235 | -
N2-(D-1-carboxylethyl)-L-lysine:NADP+ oxidoreductase (L-lysine-forming) | H2O + Lysopine + NADP+ <-> H+ + L-lysine + NADPH + Pyruvate | cytosol | - | WP_001301911.1 or EC93001_RS03545 | -
Lysine 2,3-aminomutase (EC 5.4.3.2) | L-lysine <-> (3S)-3,6-Diaminohexanoate | cytosol | 5.4.3.2 | EC93001_RS27515 | -
lysine decarboxylase | H+ + L-lysine -> 1,5-Diaminopentane + CO2 | cytosol | 4.1.1.18 | (WP_000978640.1 or WP_001295380.1) or EC93001_RS27435 or EC93001_RS02185 | -
Cadaverine aminotranferase | 1,5-Diaminopentane + 2-Oxoglutarate -> L-glutamate + H2O + H+ + Piperideine | cytosol | - | - | -
5-aminopentanoate:2-oxoglutarate aminotransferase | 5-Aminopentanoate + 2-Oxoglutarate <-> L-glutamate + 5-Oxopentanoate | cytosol | 2.6.1.48 | - | -
succinyldiaminopimelate transaminase | 2-Oxoglutarate + N-Succinyl-LL-2,6-diaminoheptanedioate <-> L-glutamate + N-Succinyl-2-L-amino-6-oxoheptanedioate | cytosol | 2.6.1.17 | 1005481.3.4242_8.peg | -
glutarate-semialdehyde:NAD+ oxidoreductase | H2O + NAD+ + 5-Oxopentanoate <-> Glutarate + 2 H+ + NADH | cytosol | 1.2.1.20 | - | -
glutaryl-CoA synthetase | ATP + CoA + Glutarate -> ADP + glutaryl-CoA(5-) + phosphate | cytosol | 6.2.1.6 | - | -
Piperideine dehydrogenase | 2 H2O + NAD+ + Piperideine -> 5-Aminopentanoate + H+ + NADH | cytosol | 1.5.1 | - | -
Lysine racemase | L-lysine <-> D-lysine | cytosol | - | EC93001_RS25870 or EC93001_RS17550 | -
D-2,6-Diaminohexanoic acid 5,6-aminomutase | D-lysine <-> 2,5-Diaminohexanoate | cytosol | - | WP_000045277.1 | -
4-hydroxy-tetrahydrodipicolinate synthase | L-Aspartate 4-semialdehyde + Pyruvate <-> 4-hydroxy-tetrahydrodipicolinate + H2O + H+ | cytosol | - | 1005481.3.3353.peg | -
4-hydroxy-tetrahydrodipicolinate reductase | 4-hydroxy-tetrahydrodipicolinate + H+ + NADH <-> H2O + NAD+ + 2,3,4,5-Tetrahydrodipicolinate | cytosol | - | 1005481.3.262.peg | -
tetrahydrodipicolinate succinylase | H2O + Succinyl-CoA + 2,3,4,5-Tetrahydrodipicolinate -> CoA + N-Succinyl-2-L-amino-6-oxoheptanedioate | cytosol | 2.3.1.117 | 1005481.3.398.peg | -
N-acetyl-L,L-diaminopimelate deacetylase | H2O + N6-Acetyl-LL-2,6-diaminoheptanedioate <-> LL-2,6-Diaminoheptanedioate + Acetate | cytosol | 3.5.1.47 | 1005481.3.4781_17.peg | -
diaminopimelate epimerase | LL-2,6-Diaminoheptanedioate <-> meso-2,6-Diaminoheptanedioate | cytosol | 5.1.1.7 | EC93001_RS25680 or WP_001160654.1 | -
diaminopimelate decarboxylase | meso-2,6-Diaminoheptanedioate + H+ -> CO2 + L-lysine | cytosol | 4.1.1.20 | 1005481.3.3017_21.peg | -
HMR 6975 | S-Adenosyl-L-methionine + Peptidyl-L-lysine -> Protein N6-Methyl-L-Lysine + S-Adenosyl-L-homocysteine | cytosol | 2.1.1.43 | EC93001_RS17000 | -
S-Adenosyl-L-Methionine:Cytochrome-C-L-Lysine N6-Methyltransferase | Protein N6-Methyl-L-Lysine + S-Adenosyl-L-methionine -> Protein N6,N6-dimethyl-L-lysine + S-Adenosyl-L-homocysteine | cytosol | 2.1.1.43 | EC93001_RS17000 | -
succinyl-diaminopimelate desuccinylase | H2O + N-Succinyl-LL-2,6-diaminoheptanedioate -> LL-2,6-Diaminoheptanedioate + Succinate | cytosol | 3.5.1.18 | 1005481.3.3346.peg | -

Genes: 1005481.3.262.peg, 1005481.3.3353.peg, WP_000799956.1, EC93001_RS23235, WP_001301911.1, EC93001_RS03545, WP_000045277.1, 1005481.3.4781_17.peg, 1005481.3.3017_21.peg, EC93001_RS25680, WP_001160654.1, EC93001_RS17000, EC93001_RS27515, WP_000978640.1, WP_001295380.1, EC93001_RS27435, EC93001_RS02185, EC93001_RS25870, EC93001_RS17550, 1005481.3.3346.peg, 1005481.3.4242_8.peg, 1005481.3.398.peg